One subsystem of 1953132.0 (lanl/friendlyNets), a genome-scale metabolic model of Armatimonadetes bacterium UBA5352: 3 reactions.
The model file names no subsystems; reactions are grouped by the subsystem or pathway that their identifiers have in BiGG, VMH, KEGG or MetaCyc, so a group may be only a fragment of its pathway.

1. rxn42332_c0
   (2R)-2-azaniumyl-4-{[(2R)-2-azaniumyl-2-carboxylatoethyl]sulfanyl}butanoate => Homocysteine + Dehydroalanine  (cytosol)

2. rxn41492_c0
   Dehydroalanine => 2-iminiopropanoate  (cytosol)

3. rxn44493_c0
   H2O + 2-iminiopropanoate => NH3 + Pyruvate  (cytosol)

Subsystem: L-methionine biosynthesis I